Vo2023 - M. maripaludis S2 constraint-based metabolic model (zoey-rw/soil_microbe_GEMs): Purine Conversions
Organism: an organism or community that the file does not name
9 reactions and 6 genes.

reaction | equation | compartment | EC | gene rule | PMID
ATP:inosine 5'-phosphotransferase | ATP + Inosine ⇌ ADP + IMP | unknownCompartment1 | 2.7.1.73 | MMP0418 | -
IMP:NAD+ oxidoreductase | H2O + NAD + IMP ⇌ H+ + NADH + XMP | unknownCompartment1 | 1.1.1.205 | MMP0133 | -
Xanthosine-5'-phosphate:L-glutamine amido-ligase (AMP-forming) | H2O + ATP + L-Glutamine + XMP → H+ + PPi + L-Glutamate + AMP + GMP | unknownCompartment1 | 6.3.5.2 | MMP0894 and MMP1445 | -
ATP:inosine 5'-phosphotransferase | ATP + Guanosine ⇌ ADP + GMP | unknownCompartment1 | 2.7.1.73 | MMP0418 | -
guanylate kinase (GMP:dATP) | dATP + GMP → dADP + GDP | unknownCompartment1 | - | - | -
ATP:nucleoside-diphosphate phosphatransferase | ATP + dUDP ⇌ ADP + dUTP | unknownCompartment1 | 2.7.4.6 | MMP0283 | -
adenylate kinase (Inorganic triphosphate) | H+ + AMP + Triphosphate → ADP + PPi | unknownCompartment1 | - | - | -
ATP:adenosine 5'-phosphotransferase | ATP + Adenosine → ADP + AMP | unknownCompartment1 | 2.7.1.20, 2.7.1.74 | MMP0418 | -
ATP:AMP phosphotransferase | ATP + AMP → 2 ADP | unknownCompartment1 | 2.7.4.3 | MMP1031 | -

Genes: MMP0418, MMP0283, MMP0133, MMP0894, MMP1445, MMP1031